One subsystem of 938288.17 (emmamglass/ProbioticsAndWomensHealth), a genome-scale metabolic model of Fenollaria massiliensis: 4 reactions and 5 genes.
The model file names no subsystems; reactions are grouped by the subsystem or pathway that their identifiers have in BiGG, VMH, KEGG or MetaCyc, so a group may be only a fragment of its pathway.
The model names genes by KEGG entries, such as pbq:C3V37_03065. These are probably homologs, not this organism's own genes.

- R-S-Cysteinylglycine + H2O <=> R-S-Alanine + Glycine in the cytosol. Cytosol Aminopeptidase (EC 3.4.11.1, 3.4.11.2, 3.4.11.23), encoded by pbq:C3V37_03065 or pbq:C3V37_07725 or tmai:FVE67_01885.
- Cys-Gly + H2O <=> Glycine + L-Cysteine in the cytosol. L-cysteinylglycine dipeptidase (EC 3.4.11.1, 3.4.11.2, 3.4.11.23), encoded by pbq:C3V37_03065 or pbq:C3V37_07725 or tmai:FVE67_01885.
- ATP + L-Glutamate + L-Cysteine => gamma-Glutamylcysteine + ADP + Phosphate + H+ in the cytosol. Gamma-Glutamylcysteine Synthetase (EC 6.3.2.2), encoded by pbq:C3V37_03870.
- H2O2 + 2 GSH => 2 H2O + Oxidized glutathione in the cytosol. GLUTATHIONE PEROXIDASE 6 (EC 1.11.1.9), encoded by pbq:C3V37_04215.

Genes: pbq:C3V37_03065, pbq:C3V37_07725, tmai:FVE67_01885, pbq:C3V37_03870, pbq:C3V37_04215

Subsystem: Glutathione metabolism